Propanoate metabolism in an organism or community that the file does not name
Subsystem of SRR9275534.asm1 (Gibbons-Lab/2021_microbiome_course_data), a genome-scale metabolic model of an organism or community that the file does not name. It holds 5 reactions and 4 genes.
The model file names no subsystems; reactions are grouped by the subsystem or pathway that their identifiers have in BiGG, VMH, KEGG or MetaCyc, so a group may be only a fragment of its pathway.

- ATP + CoA + Propionate (n-C3:0) -> AMP + Propanoyl-CoA + Diphosphate in the cytosol. Acetyl-CoA synthase (propionate) (EC 6.2.1.17), encoded by k141_277_28.
- CoA + Propionyladenylate <-> AMP + Propanoyl-CoA in the cytosol. PACPT_1, encoded by k141_277_28.
- ATP + Bicarbonate + Propanoyl-CoA -> ADP + H+ + (S)-Methylmalonyl-CoA + Phosphate in the cytosol. Propionyl-CoA carboxylase (EC 6.4.1.3), encoded by k141_126_35 or k141_201_108 or (k141_126_35 and k141_126_36).
- ATP + Propionate (n-C3:0) <-> Propionyladenylate + Diphosphate in the cytosol. APAT_1, encoded by k141_277_28.
- CoA + (S)-Methylmalonate semialdehyde + NAD+ -> CO2 + NADH + Propanoyl-CoA in the cytosol. (S)-Methylmalonate semialdehyde:NAD+ oxidoreductase (CoA-propanoylating) (EC 1.2.1.27), no gene assigned.